# Arginine biosynthesis - Streptomyces sp. WP-1
KEGG pathway strw00220
Organism: Streptomyces sp. WP-1 (Prokaryotes > Bacteria > Actinomycetota > Streptomyces)
The steps and any description are KEGG's general ones. This genome's genes are matched to them by orthology.
Only part of this genome's gene assignments is listed here.
Class: Metabolism > Amino acid metabolism

## Ornithine biosynthesis, glutamate => ornithine (module M00028, complete in this genome)
1. L-Glutamate => N-Acetyl-L-glutamate. Acetyl-CoA + L-Glutamate <=> CoA + N-Acetyl-L-glutamate (R00259, EC 2.3.1.1). Catalysed by glutamate N-acetyltransferase / amino-acid N-acetyltransferase: argJ (QHG49_28290).
2. N-Acetyl-L-glutamate => N-Acetyl-L-glutamate 5-phosphate. ATP + N-Acetyl-L-glutamate <=> ADP + N-Acetyl-L-glutamate 5-phosphate (R02649, EC 2.7.2.8). Catalysed by acetylglutamate kinase: argB (QHG49_28295).
3. N-Acetyl-L-glutamate 5-phosphate => N-Acetyl-L-glutamate 5-semialdehyde. N-Acetyl-L-glutamate 5-semialdehyde + Orthophosphate + NADP+ <=> N-Acetyl-L-glutamate 5-phosphate + NADPH + H+ (R03443, EC 1.2.1.38). Catalysed by N-acetyl-gamma-glutamyl-phosphate reductase: argC (QHG49_28285).
4. N-Acetyl-L-glutamate 5-semialdehyde => N-Acetylornithine. Reaction R02283.
5. N-Acetylornithine <=> L-Ornithine. N-Acetylornithine + L-Glutamate <=> L-Ornithine + N-Acetyl-L-glutamate (R02282, EC 2.3.1.35). Catalysed by glutamate N-acetyltransferase / amino-acid N-acetyltransferase: argJ.

## Ornithine-ammonia cycle (module M00978, complete in this genome)
1. Ammonia => L-Glutamine. Reaction R00253.
2. L-Glutamine => Carbamoyl phosphate. 2 ATP + L-Glutamine + HCO3- + H2O <=> 2 ADP + Orthophosphate + L-Glutamate + Carbamoyl phosphate (R00575, EC 6.3.5.5). Catalysed by carbamoyl-phosphate synthase large subunit: carB (QHG49_28795); carbamoyl-phosphate synthase small subunit: carA (QHG49_28790).
3. Carbamoyl phosphate => L-Citrulline. Carbamoyl phosphate + L-Ornithine <=> Orthophosphate + L-Citrulline (R01398, EC 2.1.3.3). Catalysed by ornithine carbamoyltransferase: argF (QHG49_08885), argF (QHG49_31155).
4. L-Citrulline => N-(L-Arginino)succinate. Reaction R01954.
5. N-(L-Arginino)succinate => L-Arginine. N-(L-Arginino)succinate <=> Fumarate + L-Arginine (R01086, EC 4.3.2.1). Catalysed by argininosuccinate lyase: argH (QHG49_28350).
6. L-Arginine => CO2 + Ammonia. L-Arginine + 2 H2O <=> L-Ornithine + CO2 + 2 Ammonia (R13308, EC 3.5.3.27). Catalysed by arginine dihydrolase: QHG49_30020.

## Further reactions
* LysW-L-glutamyl 5-phosphate => LysW-L-glutamate 5-semialdehyde. LysW-L-glutamyl 5-phosphate + NADPH + H+ <=> LysW-L-glutamate 5-semialdehyde + NADP+ + Orthophosphate (R10931, EC 1.2.1.106). Catalysed by [amino group carrier protein]-6-phospho-L-2-aminoadipate/5-phospho-L-glutamate reductase: argC (QHG49_20980).
* L-Glutamine => Ammonia. L-Glutamine + H2O <=> L-Glutamate + Ammonia (R00256, EC 3.5.1.2, 6.3.5.5). Catalysed by carbamoyl-phosphate synthase large subunit: carB; carbamoyl-phosphate synthase small subunit: carA; phosphoribosylformylglycinamidine synthase subunit PurQ / glutaminase: purQ (QHG49_18435).
* Urea => Ammonia + HCO3-. Urea + 2 H2O <=> HCO3- + 2 Ammonia (R13420, EC 3.5.1.5). Catalysed by urease subunit gamma/beta: ureA (QHG49_11030).
* 2-Oxoglutarate => L-Glutamate. L-Alanine + 2-Oxoglutarate <=> Pyruvate + L-Glutamate (R00258, EC 2.6.1.2). Catalysed by alanine-synthesizing transaminase: QHG49_07565.
* 2-Oxoglutarate => L-Glutamate. L-Aspartate + 2-Oxoglutarate <=> Oxaloacetate + L-Glutamate (R00355, EC 2.6.1.1). Catalysed by aspartate aminotransferase: QHG49_21005.

## Modules complete in this genome
* Ornithine biosynthesis, glutamate => ornithine (M00028)
* Ornithine-ammonia cycle (M00978)
